Pathway: Starch and sucrose metabolism - Burkholderia sp. CCGE1003
KEGG pathway bgf00500
Organism: Burkholderia sp. CCGE1003 (Prokaryotes > Bacteria > Betaproteobacteria > Burkholderia)
The steps and any description are KEGG's general ones. This genome's genes are matched to them by orthology.
Class: Metabolism > Carbohydrate metabolism

Trehalose biosynthesis, D-glucose-1P => trehalose (module M00565, complete in this genome):
(1) D-Glucose 1-phosphate => ADP-glucose. ATP + D-Glucose 1-phosphate <=> Diphosphate + ADP-glucose (R00948, EC 2.7.7.27). Catalysed by glucose-1-phosphate adenylyltransferase: BC1003_2173.
(2) ADP-glucose => Amylose. ADP-glucose + Amylose <=> ADP + Amylose (R02421, EC 2.4.1.21). Catalysed by starch synthase: BC1003_3723, BC1003_2174.
(3) Amylose <=> Starch (R02110, EC 2.4.1.18). Catalysed by 1,4-alpha-glucan branching enzyme: BC1003_4573.
(4) Starch => Maltodextrin. Starch + n H2O <=> (n+1) Maltodextrin (R11261, EC 3.2.1.68). Catalysed by isoamylase: BC1003_3700, BC1003_4574.
(5) Maltodextrin <=> 1-alpha-D-[(1->4)-alpha-D-Glucosyl](n-1)-alpha-D-glucopyranoside (R01824, EC 5.4.99.15). Catalysed by (1->4)-alpha-D-glucan 1-alpha-D-glucosylmutase: BC1003_4577.
(6) 1-alpha-D-[(1->4)-alpha-D-Glucosyl](n-1)-alpha-D-glucopyranoside => alpha,alpha-Trehalose. 1-alpha-D-[(1->4)-alpha-D-Glucosyl](n-1)-alpha-D-glucopyranoside + H2O <=> alpha,alpha-Trehalose + Maltodextrin (R11256, EC 3.2.1.141). Catalysed by maltooligosyltrehalose trehalohydrolase: BC1003_4575.

Glycogen degradation, glycogen => glucose-6P (module M00855, partly present):
(1) Starch => D-Glucose 1-phosphate. Starch + Orthophosphate <=> Amylose + D-Glucose 1-phosphate (R02111, EC 2.4.1.1). Catalysed by glycogen phosphorylase: BC1003_4253; 4-alpha-glucanotransferase: BC1003_4576.
(2) D-Glucose 1-phosphate <=> D-Glucose 6-phosphate (R08639, EC 5.4.2.2). Catalysed by phosphomannomutase / phosphoglucomutase: BC1003_0802.

Further reactions:
- D-Glucose 1-phosphate => UDP-glucose. UTP + D-Glucose 1-phosphate <=> Diphosphate + UDP-glucose (R00289, EC 2.7.7.9). Catalysed by UTP--glucose-1-phosphate uridylyltransferase: BC1003_2416, BC1003_1688, BC1003_4873.
- D-Glucose => D-Glucose 6-phosphate. ATP + D-Glucose <=> ADP + D-Glucose 6-phosphate (R00299, EC 2.7.1.2). Catalysed by glucokinase: BC1003_0884.
- alpha,alpha-Trehalose => D-Glucose. alpha,alpha-Trehalose + H2O <=> 2 D-Glucose (R00010, EC 3.2.1.28). Catalysed by alpha,alpha-trehalase: BC1003_3730, BC1003_3755.
- D-Glucose 6-phosphate <=> D-Fructose 6-phosphate (R00771, EC 5.3.1.9). Catalysed by glucose-6-phosphate isomerase: BC1003_1630.
- UDP-glucose + D-Glucose 6-phosphate => alpha,alpha'-Trehalose 6-phosphate. UDP-glucose + alpha-D-Glucose 6-phosphate <=> UDP + alpha,alpha'-Trehalose 6-phosphate (R02737, EC 2.4.1.15). Catalysed by trehalose 6-phosphate synthase: BC1003_0953, BC1003_1660, BC1003_2488.
- alpha,alpha'-Trehalose 6-phosphate => alpha,alpha-Trehalose. alpha,alpha'-Trehalose 6-phosphate + H2O <=> alpha,alpha-Trehalose + Orthophosphate (R02778, EC 3.1.3.12). Catalysed by trehalose 6-phosphate phosphatase: BC1003_2489.
- alpha-Maltose 1-phosphate => Amylose. alpha-Maltose 1-phosphate + Amylose(n) <=> Orthophosphate + Amylose(n+2) (R09994, EC 2.4.99.16). Catalysed by starch synthase (maltosyl-transferring): BC1003_4571.
- Starch <=> Dextrin + Maltose (R02112, EC 3.2.1.1). Catalysed by maltose alpha-D-glucosyltransferase / alpha-amylase: BC1003_3665, BC1003_4572.
- Maltose => D-Glucose. Maltose + H2O <=> 2 D-Glucose (R00028, EC 3.2.1.20). Catalysed by alpha-glucosidase: BC1003_3666, BC1003_5789.
- Maltose <=> alpha,alpha-Trehalose (R01557, EC 5.4.99.16). Catalysed by maltose alpha-D-glucosyltransferase / alpha-amylase: BC1003_3665, BC1003_4572.
- Maltose => D-Glucose + Amylose. Amylose + n D-Glucose <=> n Maltose (R05196, EC 2.4.1.25). Catalysed by 4-alpha-glucanotransferase: BC1003_4576.
- Maltodextrin => Maltose. Maltodextrin + H2O <=> Maltose (R11262, EC 3.2.1.1). Catalysed by maltose alpha-D-glucosyltransferase / alpha-amylase: BC1003_3665, BC1003_4572.
- Sucrose => D-Glucose + D-Fructose. Sucrose + H2O <=> D-Fructose + D-Glucose (R00801, EC 3.2.1.20). Catalysed by alpha-glucosidase: BC1003_3666, BC1003_5789.
- D-Fructose => D-Fructose 6-phosphate. ATP + D-Fructose <=> ADP + D-Fructose 6-phosphate (R00760, EC 2.7.1.4). Catalysed by fructokinase: BC1003_0173.
- UDP-glucose => Cellulose. UDP-glucose + Cellulose <=> UDP + Cellulose (R02889, EC 2.4.1.12). Catalysed by cellulose synthase (UDP-forming): BC1003_4096.

Modules complete in this genome:
- Trehalose biosynthesis, D-glucose-1P => trehalose (M00565)
- Glycogen biosynthesis, glucose-1P => glycogen/starch (M00854)
